1639.993 (emmamglass/PATHGENN): genome-scale metabolic model of Listeria monocytogenes
File 1639.993.sbml in the GitHub repository emmamglass/PATHGENN.

The model has 1126 reactions, 1184 metabolites and 1093 genes. Metabolites by compartment: cytosol 1146, extracellular 38.
The model file names no subsystems; reactions are grouped by the subsystem or pathway that their identifiers have in BiGG, VMH, KEGG or MetaCyc, so a group may be only a fragment of its pathway.

Subsystems (reactions, genes):
- Reactions with no subsystem: 95, 150
- Purine metabolism: 74, 89
- Pyrimidine metabolism: 64, 55
- Porphyrin and chlorophyll metabolism: 48, 53
- Exchange and demand reactions: 43, 0
- Fatty acid biosynthesis: 39, 18
- Transport: 34, 0
- Glycolysis / Gluconeogenesis: 31, 69
- Arginine and proline metabolism: 28, 40
- Cysteine and methionine metabolism: 27, 31
- Glycine, serine and threonine metabolism: 23, 35
- Ubiquinone and other terpenoid-quinone biosynthesis: 21, 22
- Metabolism of xenobiotics by cytochrome P450: 21, 4
- Alanine, aspartate and glutamate metabolism: 20, 30
- Pentose phosphate pathway: 19, 46
- Phenylalanine, tyrosine and tryptophan biosynthesis: 19, 29
- Fructose and mannose metabolism: 17, 65
- Valine, leucine and isoleucine biosynthesis: 17, 11
- Nicotinate and nicotinamide metabolism: 17, 23
- Glycerophospholipid metabolism: 16, 20
- Starch and sucrose metabolism: 16, 29
- One carbon pool by folate: 15, 14
- Terpenoid backbone biosynthesis: 15, 20
- Pantothenate and CoA biosynthesis: 14, 13
- Valine, leucine and isoleucine degradation: 14, 11
- Folate biosynthesis: 14, 11
- Amino sugar and nucleotide sugar metabolism: 13, 20
- Pyruvate metabolism: 13, 27
- Lysine biosynthesis: 12, 18
- Vitamin B6 metabolism: 12, 10
- Propanoate metabolism: 12, 26
- Histidine metabolism: 11, 13
- Phenylalanine metabolism: 11, 21
- Inositol phosphate metabolism: 11, 16
- Galactose metabolism: 10, 38
- Thiamine metabolism: 10, 12
- Fatty acid elongation: 9, 3
- Peptidoglycan biosynthesis: 8, 10
- Selenocompound metabolism: 8, 25
- Citrate cycle (TCA cycle): 8, 8
- Methane metabolism: 7, 12
- Streptomycin biosynthesis: 7, 20
- Benzoate degradation: 7, 11
- Chlorocyclohexane and chlorobenzene degradation: 7, 4
- Glyoxylate and dicarboxylate metabolism: 7, 16
- Pentose and glucuronate interconversions: 7, 9
- Limonene and pinene degradation: 6, 5
- Glycerolipid metabolism: 6, 17
- Riboflavin metabolism: 6, 19
- Glutathione metabolism: 6, 6
- Glucosinolate biosynthesis: 6, 1
- beta-Alanine metabolism: 5, 7
- Drug metabolism - other enzymes: 5, 10
- Aminobenzoate degradation: 5, 11
- Butanoate metabolism: 4, 6
- Nitrogen metabolism: 4, 7
- Xylene degradation: 4, 3
- Biotin metabolism: 4, 4
- D-Alanine metabolism: 4, 7
- Drug metabolism - cytochrome P450: 4, 3
- Primary bile acid biosynthesis: 4, 2
- Taurine and hypotaurine metabolism: 4, 9
- Monoterpenoid biosynthesis: 3, 1
- Fatty Acid Degradation: 3, 5
- Butirosin and neomycin biosynthesis: 3, 4
- Steroid hormone biosynthesis: 3, 2
- Styrene degradation: 3, 7
- Sulfur metabolism: 3, 6
- Nitrotoluene degradation: 3, 1
- Tryptophan metabolism: 3, 8
- D-Glutamine and D-glutamate metabolism: 3, 3
- Toluene degradation: 3, 2
- Carbon fixation in photosynthetic organisms: 2, 9
- molybdenum cofactor biosynthesis: 2, 7
- Caprolactam degradation: 2, 4
- Tyrosine metabolism: 2, 4
- Biosynthesis of ansamycins: 2, 7
- Lipoic acid metabolism: 2, 3
- Chloroalkane and chloroalkene degradation: 2, 4
- Naphthalene degradation: 2, 3
- D-Arginine and D-ornithine metabolism: 2, 1
- Lysine degradation: 2, 2
- Steroid biosynthesis: 2, 1
- Ether lipid metabolism: 2, 2
- Arachidonic acid metabolism: 2, 1
- Cyanoamino acid metabolism: 2, 5
- Phenylpropanoid biosynthesis: 2, 6
- Fluorobenzoate degradation: 2, 2
- Aminoacyl-tRNA biosynthesis: 2, 3
- Lipopolysaccharide biosynthesis: 2, 2
- glycerol degradation V: 1, 12
- Biosynthesis of unsaturated fatty acids: 1, 5
- unsaturated, even numbered fatty acid beta-oxidation: 1, 1
- Ascorbate and aldarate metabolism: 1, 11
- Carbon fixation pathways in prokaryotes: 1, 1
- cyanate degradation: 1, 3
- Sphingolipid metabolism: 1, 1
- trehalose degradation I (low osmolarity): 1, 2
- Retinol metabolism: 1, 2
- pyruvate fermentation to acetate and lactate I: 1, 5
- Polyketide sugar unit biosynthesis: 1, 1
- Biosynthesis of siderophore group nonribosomal peptides: 1, 1
- superpathway of seleno-compound metabolism: 1, 1
- Isoflavonoid biosynthesis: 1, 1
- beta-alanine biosynthesis II: 1, 2
- Synthesis and degradation of ketone bodies: 1, 1
- superpathway of (Kdo)2-lipid A biosynthesis: 1, 1
- enterobacterial common antigen biosynthesis: 1, 2
- Penicillin and cephalosporin biosynthesis: 1, 1
- superpathway of cytosolic glycolysis (plants), pyruvate dehydrogenase and TCA cycle: 1, 2
- Steroid degradation: 1, 1
- Phosphonate and phosphinate metabolism: 1, 1
- citrate lyase activation: 1, 1
- Glycosphingolipid biosynthesis - ganglio series: 1, 1
- base-degraded thiamine salvage: 1, 1
- L-lysine biosynthesis I: 1, 0
- iron reduction and absorption: 1, 0
- rubber biosynthesis: 1, 0
- poly(ribitol phosphate) wall teichoic acid biosynthesis I (B. subtilis): 1, 0
- mixed acid fermentation: 1, 0
- L-proline biosynthesis II (from arginine): 1, 0
- C4 photosynthetic carbon assimilation cycle, NAD-ME type: 1, 0

Biomass reaction Biomass Reaction: 0.4 Protein biosynthesis + 0.15 RNA transcription + 0.05 DNA replication + 0.05 Lipid + 0.2 Cell Wall polymer + 0.2 Cofactor Pool + 20 H2O + 20 ATP => Biomass + 20 ADP + 20 Phosphate